Cardiolipin Biosynthesis CL(10:0/10:0/18:2(9Z,11Z)/19:0) (SMP0597086)

Organism: Rattus norvegicus
Category: Metabolite Pathway / Metabolic
Propagated by homology from SMP0175516

Summary:
Cardiolipin (CL) is an important component of the inner mitochondrial membrane where it constitutes about 20% of the total lipid composition. It is essential for the optimal function of numerous enzymes that are involved in mitochondrial energy metabolism (Wikipedia). Cardiolipin biosynthesis occurs mainly in the mitochondria, but there also exists an alternative synthesis route for CDP-diacylglycerol that takes place in the endoplasmic reticulum. This second route may supplement this pathway. All membrane-localized enzymes are coloured dark green in the image. First, dihydroxyacetone phosphate (or glycerone phosphate) from glycolysis is used by the cytosolic enzyme glycerol-3-phosphate dehydrogenase [NAD(+)] to synthesize sn-glycerol 3-phosphate. Second, the mitochondrial outer membrane enzyme glycerol-3-phosphate acyltransferase esterifies an acyl-group to the sn-1 position of sn-glycerol 3-phosphate to form 1-acyl-sn-glycerol 3-phosphate (lysophosphatidic acid or LPA). Third, the enzyme 1-acyl-sn-glycerol-3-phosphate acyltransferase converts LPA into phosphatidic acid (PA or 1,2-diacyl-sn-glycerol 3-phosphate) by esterifying an acyl-group to the sn-2 position of the glycerol backbone. PA is then transferred to the inner mitochondrial membrane to continue cardiolipin synthesis. Fourth, magnesium-dependent phosphatidate cytidylyltransferase catalyzes the conversion of PA into CDP-diacylglycerol. Fifth, CDP-diacylglycerol--glycerol-3-phosphate 3-phosphatidyltransferase synthesizes phosphatidylglycerophosphate (PGP). Sixth, phosphatidylglycerophosphatase and protein-tyrosine phosphatase dephosphorylates PGP to form phosphatidylglycerol (PG). Last, cardiolipin synthase catalyzes the synthesis of cardiolipin by transferring a phosphatidyl group from a second CDP-diacylglycerol to PG. It requires a divalent metal cation cofactor.

References:
PMID 15057822, PMID 22673903, PMID 15489334, PMID 15632090